iCBI676_SEED_model (TrinhLab/ctherm-gem): Purine metabolism
Organism: an organism or community that the file does not name
3 reactions and 4 genes.
The model file names no subsystems; reactions are grouped by the subsystem or pathway that their identifiers have in BiGG, VMH, KEGG or MetaCyc, so a group may be only a fragment of its pathway.

1. ATP IDP phosphotransferase, EC 2.7.4.6
   ATP + IDP → ADP + ITP  (cytosol_0)
   Genes: CLO1313_RS07615_CDS_1

2. 1 5 Phosphoribosyl 5 amino 4 imidazolecarboxamide pyrophosphate phosphoribosyltransferase, EC 2.4.2.7
   PPi + AICAR + H+ → PRPP + 5-Amino-4-imidazolecarboxyamide  (cytosol_0)
   Genes: CLO1313_RS04660_CDS_1 or CLO1313_RS04650_CDS_1

3. GMP diphosphate 5 phospho alpha D ribosyltransferase, EC 2.4.2.22, 2.4.2.7, 2.4.2.8
   Guanine + PRPP → PPi + H+ + GMP  (cytosol_0)
   Genes: CLO1313_RS14875_CDS_1 or CLO1313_RS04650_CDS_1

Genes: CLO1313_RS07615_CDS_1, CLO1313_RS14875_CDS_1, CLO1313_RS04650_CDS_1, CLO1313_RS04660_CDS_1